# Nitrogen cycle - Raphanus sativus (radish)
KEGG pathway rsz01310
Organism: Raphanus sativus (radish) (Eukaryotes > Plants > Eudicots > Mustard family)
The steps and any description are KEGG's general ones. This genome's genes are matched to them by orthology.
Class: Pathway map

[Assimilatory nitrate reduction, nitrate => ammonia (module M00531, complete in this genome)]
Step 1: Nitrate => Nitrite. Nitrite + NAD+ + H2O <=> Nitrate + NADH + H+ (R00794, EC 1.7.1.1, 1.7.1.2). Catalysed by nitrate reductase (NAD(P)H): 108817773, 108827738, 108832026, 130506291. Alternatively: Nitrite + NADP+ + H2O <=> Nitrate + NADPH + H+ (R00796, EC 1.7.1.2, 1.7.1.3). Catalysed by nitrate reductase (NAD(P)H): 108817773, 108827738, 108832026, 130506291.
Step 2: Nitrite => Ammonia. Ammonia + 2 H2O + 6 Oxidized ferredoxin <=> Nitrite + 6 Reduced ferredoxin + 6 H+ (R00790, EC 1.7.7.1). Catalysed by ferredoxin-nitrite reductase: 108812867, 108832401.

[Modules complete in this genome]
  Assimilatory nitrate reduction, nitrate => ammonia (M00531)
